Caprolactam degradation in Bacillus atrophaeus (strain 1942)
Subsystem of Path2Models BMID000000140542, a genome-scale metabolic model of Bacillus atrophaeus (strain 1942). It holds 1 reaction and 5 genes.
The model assigns no subsystems; reactions are grouped by the KEGG pathway of their KEGG reaction, so a group may be only a fragment of its pathway. Arrows are two-way because the pipeline did not curate directions.

reaction | equation | compartment | EC | gene rule | PMID
MNXR60328_i: (S)-3-hydroxyacyl-CoA:NAD+ oxidoreductase | H(+) + NADH(2-) + 3-oxoadipyl-CoA(5-) ⇌ 3-hydroxyadipyl-CoA + NAD(+) | intracellular | 1.1.1.157, 1.1.1.35 | BATR1942_10385 or MetaCyc_GHTA_324_MONOMER or MetaCyc_GHTA_970_MONOMER or MetaCyc_GHTA_2078_MONOMER or MetaCyc_GHTA_2887_MONOMER | -